peptidoglycan recycling I in Megasphaera sp. MJR8396C
Subsystem of 2775506928_genes (wtscott31/megasphaera-mjr8396c-gem), a genome-scale metabolic model of Megasphaera sp. MJR8396C. It holds 10 reactions and 6 genes.

reaction | equation | compartment | EC | gene rule | PMID
rxn01485_c0: D-Glucosamine 1-phosphate 1,6-phosphomutase | D-Glucosamine1-phosphate ⇌ D-Glucosamine phosphate | cytosol | 5.4.2.10 | 2776381366 | -
rxn03504_c0: N-Acetyl-D-galactosamine 6-phosphate amidohydrolase | H2O + N-Acetyl-D-galactosamine 6-phosphate ⇌ Acetate + D-Galactosamine 6-phosphate | cytosol | 3.5.1.25 | 2776381260 | -
rxn03638_c0: Acetyl-CoA:D-glucosamine-1-phosphate N-acetyltransferase | Acetyl-CoA + D-Glucosamine1-phosphate → H+ + CoA + N-Acetyl-D-glucosamine1-phosphate | cytosol | 2.3.1.157 | 2776383383 | -
rxn00293_c0: UTP:N-acetyl-alpha-D-glucosamine-1-phosphate uridylyltransferase | UTP + N-Acetyl-D-glucosamine1-phosphate ⇌ PPi + UDP-N-acetylglucosamine | cytosol | 2.7.7.23 | 2776383383 | -
rxn00461_c0: Phosphoenolpyruvate:UDP-N-acetyl-D-glucosamine 1-carboxyvinyl-transferase | Phosphoenolpyruvate + UDP-N-acetylglucosamine → Phosphate + UDP-N-acetylglucosamine enolpyruvate | cytosol | 2.5.1.7 | 2776382001 | -
rxn02284_c0: UDP-N-acetylmuramate:NADP+ oxidoreductase | H+ + NADH + UDP-N-acetylglucosamine enolpyruvate → NAD + UDP-MurNAc | cytosol | 1.3.1.98 | 2776383081 | -
rxn02285_c0: UDP-N-acetylmuramate:NADP+ oxidoreductase | H+ + NADPH + UDP-N-acetylglucosamine enolpyruvate → NADP + UDP-MurNAc | cytosol | 1.3.1.98 | 2776383081 | -
rxn08044_c0: N-acetylmuramate 6-phosphate hydro-lyase (N-acetyl-D-glucosamine 6-phosphate forming) | H2O + MurNAc 6-phosphate → H+ + N-Acetyl-D-glucosamine 6-phosphate + D-Lactate | cytosol | 4.2.1.126 | 2776382739 | -
rxn01484_c0: N-Acetyl-D-glucosamine-6-phosphate amidohydrolase | H2O + N-Acetyl-D-glucosamine 6-phosphate → Acetate + D-Glucosamine phosphate | cytosol | 3.5.1.25 | 2776381260 | -
rxn15745_c0: N-acetylmuramate 6-phosphate hydro-lyase (N-acetyl-D-glucosamine 6-phosphate forming) | H2O + 2-acetamido-3-O-[(1R)-1-carboxylatoethyl]-2-deoxy-6-O-phosphonato-beta-D-glucopyranose → N-Acetyl-D-glucosamine 6-phosphate + D-Lactate | cytosol | 4.2.1.126 | 2776382739 | -

Genes: 2776383383, 2776382001, 2776381260, 2776381366, 2776383081, 2776382739